One subsystem of KBase model GCF_000011445.1, a genome-scale metabolic model of Mycoplasma mycoides subsp. mycoides SC str. PG1: 3 reactions.
The model file names no subsystems; reactions are grouped by the subsystem or pathway that their identifiers have in BiGG, VMH, KEGG or MetaCyc, so a group may be only a fragment of its pathway.

1. thiazole phosphate synthesis
   ATP + L-Tyrosine + L-Cysteine + 1-deoxy-D-xylulose5-phosphate → H2O + CO2 + PPi + AMP + L-Alanine + 2 H+ + 4-Methyl-5--2-phosphoethyl-thiazole + 4-Hydroxy-benzylalcohol  (cytosol)

2. S-adenosylmethione:2-demethylmenaquinone methyltransferase
   S-Adenosyl-L-methionine + 2-Demethylmenaquinone 8 → S-Adenosyl-homocysteine + H+ + Menaquinone 8  (cytosol)

3. protoporphyrinogen oxidase (anaerobic), EC 1.3.3.4
   3 Fumarate + ProtoporphyrinogenIX → 3 Succinate + Protoporphyrin  (cytosol)

Subsystem: Cofactor and Prosthetic Group Biosynthesis